Pathway: Metabolic pathways - Solanum tuberosum (potato) (part 9 of 14)
KEGG pathway sot01100
Organism: Solanum tuberosum (potato) (Eukaryotes > Plants > Eudicots > Nightshade family)
Projected from a reference pathway through KEGG orthologs, so not all of it need apply to this organism.

[Further reactions]
* L-Glutamate <=> L-Glutamine. L-Glutamine + H2O <=> L-Glutamate + Ammonia (R00256, EC 6.3.5.5). Catalysed by carbamoyl-phosphate synthase large subunit: 102581397; carbamoyl-phosphate synthase small subunit: 102589678, 102604705.
* 2-Oxoglutaramate <=> 2-Oxoglutarate. 2-Oxoglutaramate + H2O <=> 2-Oxoglutarate + Ammonia (R00269, EC 3.5.1.3). Catalysed by omega-amidase: 102578791, 102599008, 102599407.
* 2-Oxoglutarate <=> L-Glutamate. 2 L-Glutamate + NAD+ <=> L-Glutamine + 2-Oxoglutarate + NADH + H+ (R00093, EC 1.4.1.14). Catalysed by glutamate synthase (NADH): 102580516.
* L-Glutamate <=> (S)-1-Pyrroline-5-carboxylate. (S)-1-Pyrroline-5-carboxylate + NAD+ + 2 H2O <=> L-Glutamate + NADH + H+ (R00707, EC 1.2.1.88). Catalysed by 1-pyrroline-5-carboxylate dehydrogenase: 102588923.
* 2-Oxoglutarate <=> L-Glutamate. L-Glutamate + NAD+ + H2O <=> 2-Oxoglutarate + Ammonia + NADH + H+ (R00243, EC 1.4.1.3). Catalysed by glutamate dehydrogenase (NAD(P)+): 102585678, 102586580, 102589055, 102599312.
* Glyoxylate <=> Glycolate. Glycolate + NADP+ <=> Glyoxylate + NADPH + H+ (R00465, EC 1.1.1.79). Catalysed by glyoxylate/hydroxypyruvate reductase: 102597677, 102603221, 102603560; glyoxylate/succinic semialdehyde reductase: 102584035, 102599245.
* (4R)-4-Hydroxy-2-oxoglutarate <=> L-erythro-4-Hydroxyglutamate. L-erythro-4-Hydroxyglutamate + 2-Oxoglutarate <=> (4R)-4-Hydroxy-2-oxoglutarate + L-Glutamate (R05052, EC 2.6.1.1). Catalysed by aspartate aminotransferase, chloroplastic: 102605614; aspartate aminotransferase, cytoplasmic: 102579446, 102589321; aspartate aminotransferase, mitochondrial: 102591539, 102605189.
* L-erythro-4-Hydroxyglutamate <=> L-1-Pyrroline-3-hydroxy-5-carboxylate. L-1-Pyrroline-3-hydroxy-5-carboxylate + NAD+ + 2 H2O <=> L-erythro-4-Hydroxyglutamate + NADH + H+ (R04444, EC 1.2.1.88). Catalysed by 1-pyrroline-5-carboxylate dehydrogenase: 102588923.
* L-erythro-4-Hydroxyglutamate <=> L-1-Pyrroline-3-hydroxy-5-carboxylate. L-1-Pyrroline-3-hydroxy-5-carboxylate + NADP+ + 2 H2O <=> L-erythro-4-Hydroxyglutamate + NADPH + H+ (R04445, EC 1.2.1.88). Catalysed by 1-pyrroline-5-carboxylate dehydrogenase: 102588923.
* L-erythro-4-Hydroxyglutamate <=> L-4-Hydroxyglutamate semialdehyde. L-erythro-4-Hydroxyglutamate + NADH + H+ <=> L-4-Hydroxyglutamate semialdehyde + NAD+ + H2O (R05051, EC 1.2.1.88). Catalysed by 1-pyrroline-5-carboxylate dehydrogenase: 102588923.
* L-Serine + Glyoxylate <=> Glycine + Hydroxypyruvate. L-Serine + Pyruvate <=> Hydroxypyruvate + L-Alanine (R00585, EC 2.6.1.51). Catalysed by alanine-glyoxylate transaminase / serine-glyoxylate transaminase / serine-pyruvate transaminase: 102592345.
* Pyridoxine <=> Pyridoxine phosphate. ATP + Pyridoxine <=> ADP + Pyridoxine phosphate (R01909, EC 2.7.1.35). Catalysed by pyridoxine kinase: 102597669.
* Pyridoxine <=> Pyridoxine phosphate. Pyridoxine + Orthophosphate <=> Pyridoxine phosphate + H2O (R01911, EC 3.1.3.74). Catalysed by pyridoxal phosphate phosphatase PHOSPHO2: 102584868, 102585181, 102593866, 102594183, 102594519, 102594841, 102595179.
* Glycine <=> L-Threonine. L-Threonine <=> Glycine + Acetaldehyde (R00751, EC 4.1.2.48). Catalysed by threonine aldolase: 102577840.
* Hydrogen cyanide + L-Cysteine <=> 3-Cyano-L-alanine. L-Cysteine + Hydrogen cyanide <=> Hydrogen sulfide + 3-Cyano-L-alanine (R03524, EC 4.4.1.9). Catalysed by L-3-cyanoalanine synthase/ cysteine synthase: PCAS-2, PCAS-1.
* 3-Cyano-L-alanine <=> L-Aspartate. 3-Cyano-L-alanine + 2 H2O <=> L-Aspartate + Ammonia (R00486, EC 3.5.5.4). Catalysed by beta-cyano-L-alanine hydratase/nitrilase: 102595618.
* Acetate <=> Acetyl adenylate. ATP + Acetate <=> Diphosphate + Acetyl adenylate (R00316, EC 6.2.1.1). Catalysed by acetyl-CoA synthetase: 102581384, acs; acetate/butyrate---CoA ligase: 102581870, 102603540.
* Acetyl adenylate <=> Acetyl-CoA. Acetyl adenylate + CoA <=> AMP + Acetyl-CoA (R00236, EC 6.2.1.1). Catalysed by acetyl-CoA synthetase: 102581384, acs; acetate/butyrate---CoA ligase: 102581870, 102603540.
* Acetaldehyde <=> Acetate. Acetaldehyde + NAD+ + H2O <=> Acetate + NADH + H+ (R00710, EC 1.2.1.3). Catalysed by aldehyde dehydrogenase (NAD+): 102587253, 102588058, 102591095, 102591315, 102596127, 102597448, 102600419, 102601322; aldehyde dehydrogenase family 7 member A1: 102598345.
* (R)-Lactate <=> Methylglyoxal. (R)-Lactate <=> Methylglyoxal + H2O (R09796, EC 4.2.1.130). Catalysed by D-lactate dehydratase: 102591897.
* Pyruvate <=> (R)-Lactate. (R)-Lactate + 2 Ferricytochrome c <=> Pyruvate + 2 Ferrocytochrome c + 2 H+ (R00197, EC 1.1.2.4). Catalysed by D-lactate dehydrogenase (cytochrome): 102602008.
* Acetyl phosphate <=> Acetate. Acetyl phosphate + H2O <=> Acetate + Orthophosphate (R00317, EC 3.6.1.7). Catalysed by acylphosphatase: 102603974.
* Pyruvate <=> Acetyl-CoA. Pyruvate + CoA + NAD+ <=> Acetyl-CoA + CO2 + NADH + H+ (R00209, EC 1.2.1.104). Catalysed by pyruvate dehydrogenase E1 component subunit alpha: PDHE1-A (102583771), 102594416, 102601242, 102606109; pyruvate dehydrogenase E1 component subunit beta: 102588566, 102588815, 102602122, 102602262, 102604284; dihydrolipoyl dehydrogenase: LPD2, 102599296, 102602804, 102605442; pyruvate dehydrogenase E2 component (dihydrolipoyllysine-residue acetyltransferase): 102579301, 102583674, 102589456, 102592754.
* Pyruvate <=> (S)-Lactate. (S)-Lactate + NAD+ <=> Pyruvate + NADH + H+ (R00703, EC 1.1.1.27). Catalysed by L-lactate dehydrogenase: LDH-2 (102577778), 102604318.
* Pyruvate <=> L-Cysteine. L-Cysteine + H2O <=> Hydrogen sulfide + Pyruvate + Ammonia (R00782, EC 4.4.1.13, 4.4.1.28). Catalysed by cysteine-S-conjugate beta-lyase: CBL; L-cysteine desulfhydrase: 102586162, 102604167.
* L-Cystine <=> Thiocysteine. L-Cystine + H2O <=> Pyruvate + Ammonia + Thiocysteine (R02408, EC 4.4.1.13). Catalysed by cysteine-S-conjugate beta-lyase: CBL.
* L-Cysteate <=> 3-Sulfopyruvate. L-Cysteate + 2-Oxoglutarate <=> 3-Sulfopyruvate + L-Glutamate (R02433, EC 2.6.1.1). Catalysed by aspartate aminotransferase, chloroplastic: 102605614; aspartate aminotransferase, cytoplasmic: 102579446, 102589321; aspartate aminotransferase, mitochondrial: 102591539, 102605189.
* Pyruvate <=> Mercaptopyruvate. Mercaptopyruvate + Thioredoxin <=> Hydrogen sulfide + Pyruvate + Thioredoxin disulfide (R03105, EC 2.8.1.2). Catalysed by thiosulfate/3-mercaptopyruvate sulfurtransferase: 102588680, 102606407.
* D-Cysteine <=> Pyruvate. D-Cysteine + H2O <=> Hydrogen sulfide + Ammonia + Pyruvate (R01874, EC 4.4.1.15). Catalysed by D-cysteine desulfhydrase: 102580834, 102584253, 102605932.
* 3-Sulfinylpyruvate <=> 3-Sulfino-L-alanine. 3-Sulfino-L-alanine + 2-Oxoglutarate <=> 3-Sulfinylpyruvate + L-Glutamate (R02619, EC 2.6.1.1). Catalysed by aspartate aminotransferase, chloroplastic: 102605614; aspartate aminotransferase, cytoplasmic: 102579446, 102589321; aspartate aminotransferase, mitochondrial: 102591539, 102605189.
* L-Cysteine + [Enzyme]-cysteine <=> [Enzyme]-S-sulfanylcysteine. [Enzyme]-cysteine + L-Cysteine <=> [Enzyme]-S-sulfanylcysteine + L-Alanine (R07460, EC 2.8.1.7). Catalysed by cysteine desulfurase: 102582116.
* 3-Sulfino-L-alanine <=> Hypotaurine. 3-Sulfino-L-alanine <=> Hypotaurine + CO2 (R02466, EC 4.1.1.15). Catalysed by glutamate decarboxylase: 102578660, 102581388, 102594980.
* Taurine <=> L-Cysteate. L-Cysteate <=> Taurine + CO2 (R01682, EC 4.1.1.15). Catalysed by glutamate decarboxylase: 102578660, 102581388, 102594980.
* Hypotaurine <=> Taurine. Hypotaurine + NADPH + H+ + Oxygen <=> Taurine + NADP+ + H2O (R12959, EC 1.8.1.-). Catalysed by dimethylaniline monooxygenase (N-oxide forming) / hypotaurine monooxygenase: 102580947, 102581286, 102589357, 102600780, 102605500, 102605841, 107063039.
* Mercaptopyruvate <=> L-Cysteine. L-Cysteine + 2-Oxoglutarate <=> Mercaptopyruvate + Glutamate (R00896, EC 2.6.1.1). Catalysed by aspartate aminotransferase, chloroplastic: 102605614; aspartate aminotransferase, cytoplasmic: 102579446, 102589321; aspartate aminotransferase, mitochondrial: 102591539, 102605189.
* Phosphoenolpyruvate <=> Pyruvate. Nucleoside triphosphate + Pyruvate <=> NDP + Phosphoenolpyruvate (R02320, EC 2.7.1.40). Catalysed by pyruvate kinase: 102579422, 102581596, 102582462, 102593181, 102596468, 102597674, 102600537, PK, 102601765, 102604947.
* Oxaloacetate <=> L-Aspartate. L-Aspartate + H2O + Oxygen <=> Oxaloacetate + Ammonia + Hydrogen peroxide (R00357, EC 1.4.3.16). Catalysed by L-aspartate oxidase: 102588548.
* Glyoxylate <=> Glycolate. Glycolate + NAD+ <=> Glyoxylate + NADH + H+ (R00717, EC 1.1.1.29). Catalysed by glycerate dehydrogenase: 102601319.
* 2-Oxoglutarate <=> Succinyl-CoA. 2-Oxoglutarate + CoA + NAD+ <=> Succinyl-CoA + CO2 + NADH + H+ (R08549, EC 1.2.1.105). Catalysed by 2-oxoglutarate dehydrogenase E1 component: 102591883, 102603826; dihydrolipoyl dehydrogenase: LPD2, 102599296, 102602804, 102605442; 2-oxoglutarate dehydrogenase E2 component (dihydrolipoamide succinyltransferase): 102602931, 102604382.
* trans,trans-Farnesyl diphosphate <=> Squalene. 2 trans,trans-Farnesyl diphosphate + NADPH + H+ <=> Squalene + 2 Diphosphate + NADP+ (R06223, EC 2.5.1.21). Catalysed by farnesyl-diphosphate farnesyltransferase: 102580869, PSS1, 102582345, 102582647.
* trans,trans-Farnesyl diphosphate <=> Nerolidol. trans,trans-Farnesyl diphosphate + H2O <=> Nerolidol + Diphosphate (R08374, EC 4.2.3.48). Catalysed by (3S,6E)-nerolidol synthase: 102580873, 102592813.
* Lanosterol <=> 4,4-Dimethyl-5alpha-cholesta-8,14,24-trien-3beta-ol. Lanosterol + 6 Reduced ferredoxin + 6 H+ + 3 Oxygen <=> 4,4-Dimethyl-5alpha-cholesta-8,14,24-trien-3beta-ol + Formate + 6 Oxidized ferredoxin + 4 H2O (R12323, EC 1.14.15.36). Catalysed by sterol 14alpha-demethylase: 102601151.
* Zymosterol <=> 5alpha-Cholesta-7,24-dien-3beta-ol (R04804, EC 5.3.3.5). Catalysed by cholestenol Delta-isomerase: SI1.
* Desmosterol <=> Cholesterol. Cholesterol + NADP+ <=> Desmosterol + H+ + NADPH (R01457, EC 1.3.1.72). Catalysed by Delta24-sterol reductase: StSSR2, StSSR1.
* 7-Dehydrodesmosterol <=> 7-Dehydrocholesterol. 7-Dehydrodesmosterol + NADPH + H+ <=> 7-Dehydrocholesterol + NADP+ (R07507, EC 1.3.1.72). Catalysed by Delta24-sterol reductase: StSSR2, StSSR1.
* Lathosterol <=> 5alpha-Cholesta-7,24-dien-3beta-ol. Lathosterol + NADP+ <=> 5alpha-Cholesta-7,24-dien-3beta-ol + NADPH + H+ (R05703, EC 1.3.1.72). Catalysed by Delta24-sterol reductase: StSSR2, StSSR1.
* 2-Methylpropanoyl-CoA <=> 2-Methylprop-2-enoyl-CoA. 2-Methylpropanoyl-CoA + Acceptor <=> 2-Methylprop-2-enoyl-CoA + Reduced acceptor (R02661, EC 1.3.8.7). Catalysed by acyl-CoA dehydrogenase: 102587144, 102592751.
* 2-Methylprop-2-enoyl-CoA <=> (S)-3-Hydroxyisobutyryl-CoA. 2-Methylprop-2-enoyl-CoA + H2O <=> (S)-3-Hydroxyisobutyryl-CoA (R04224, EC 4.2.1.17). Catalysed by enoyl-CoA hydratase: 102592794.
* (S)-3-Hydroxyisobutyryl-CoA <=> (S)-3-Hydroxyisobutyrate. (S)-3-Hydroxyisobutyryl-CoA + H2O <=> CoA + (S)-3-Hydroxyisobutyrate (R05064, EC 3.1.2.4). Catalysed by 3-hydroxyisobutyryl-CoA hydrolase: 102579872, 102580445, 102586275, 102587372, 102587693, 102588338, 102588578, 102591947, 102592236, 102594263, 102594320, 102597660, 102598643, 102602750, 102606353.
* (S)-3-Hydroxyisobutyrate <=> (S)-Methylmalonate semialdehyde. (S)-3-Hydroxyisobutyrate + NAD+ <=> (S)-Methylmalonate semialdehyde + NADH + H+ (R05066, EC 1.1.1.31). Catalysed by 3-hydroxyisobutyrate dehydrogenase: 102586329, 102592544; 3-hydroxyisobutyrate/3-hydroxypropionate dehydrogenase: 102599107.
* (S)-Methylmalonate semialdehyde <=> Propanoyl-CoA. (S)-Methylmalonate semialdehyde + CoA + NAD+ <=> Propanoyl-CoA + CO2 + NADH + H+ (R00935, EC 1.2.1.27). Catalysed by malonate-semialdehyde dehydrogenase (acetylating) / methylmalonate-semialdehyde dehydrogenase: 102600700.
* (S)-Methylmalonate semialdehyde <=> Methylmalonate. (S)-Methylmalonate semialdehyde + NAD+ + H2O <=> Methylmalonate + NADH + H+ (R03869, EC 1.2.1.3). Catalysed by aldehyde dehydrogenase (NAD+): 102587253, 102588058, 102591095, 102591315, 102596127, 102597448, 102600419, 102601322; aldehyde dehydrogenase family 7 member A1: 102598345.
* 2-Methylpropanoyl-CoA <=> [Dihydrolipoyllysine-residue (2-methylpropanoyl)transferase] S-(2-methylpropanoyl)dihydrolipoyllysine. 2-Methylpropanoyl-CoA + Enzyme N6-(dihydrolipoyl)lysine <=> CoA + [Dihydrolipoyllysine-residue (2-methylpropanoyl)transferase] S-(2-methylpropanoyl)dihydrolipoyllysine (R02662, EC 2.3.1.168). Catalysed by 2-oxoisovalerate dehydrogenase E2 component (dihydrolipoyl transacylase): BCE2.
* (6E)-8-Methylnon-6-enoyl-CoA + Vanillylamine <=> Capsaicin. (6E)-8-Methylnon-6-enoyl-CoA + Vanillylamine <=> Capsaicin + CoA (R12626, EC 2.3.2.35). Catalysed by capsaicin synthase: 102579063, 102597608.
* (9Z,12Z,15Z)-Octadecatrienoic acid <=> Phosphatidylcholine. Phosphatidylcholine + H2O <=> 1-Acyl-sn-glycero-3-phosphocholine + (9Z,12Z,15Z)-Octadecatrienoic acid (R07859, EC 3.1.1.4). Catalysed by secretory phospholipase A2: 102583349; TAG lipase / steryl ester hydrolase / phospholipase A2 / LPA acyltransferase: 102582532, 102603740.
* Phosphatidylcholine <=> Phosphatidate. Phosphatidylcholine + H2O <=> Phosphatidate + Choline (R01310, EC 3.1.4.4). Catalysed by phospholipase D1/2: 102579042, 102583483, 102588687, 102588987, 102589082, 102589221, 102591861, 102591907, 102593473, 102595135, 102597936, 102597975, 102599532, 102600156, 102600860, 102605359; phospholipase D3/4: 102583511.
* (9Z,12Z,15Z)-Octadecatrienoic acid <=> Phosphatidylcholine. Phosphatidylcholine + H2O <=> 2-Acyl-sn-glycero-3-phosphocholine + (9Z,12Z,15Z)-Octadecatrienoic acid (R07860, EC 3.1.1.32). Catalysed by phospholipase A1: 102587052, 102595996, 102596653, 102596986; phospholipase A1: 102580306, 102600995.
* Phenylpyruvate <=> 2-Hydroxyphenylacetate. Phenylpyruvate + Oxygen <=> 2-Hydroxyphenylacetate + CO2 (R01372, EC 1.13.11.27). Catalysed by 4-hydroxyphenylpyruvate dioxygenase: 102584109, 102595018.
* Phenylpyruvate <=> 2-Hydroxy-3-phenylpropenoate (R01378, EC 5.3.2.1). Catalysed by phenylpyruvate tautomerase: 102582498, 102602878.
* 2-Phenylacetamide <=> Phenylacetic acid. 2-Phenylacetamide + H2O <=> Phenylacetic acid + Ammonia (R02540, EC 3.5.1.4). Catalysed by amidase: 102579686, 102584904, 102592174.
* 3-Fumarylpyruvate <=> Fumarate + Pyruvate. 3-Fumarylpyruvate + H2O <=> Fumarate + Pyruvate (R01085, EC 3.7.1.5). Catalysed by acylpyruvate hydrolase: 102590064.
* L-Phenylalanine <=> Phenethylamine. L-Phenylalanine <=> Phenethylamine + CO2 (R00699, EC 4.1.1.28, 4.1.1.53). Catalysed by aromatic-L-amino-acid/L-tryptophan decarboxylase: 102587268, 102588273, 102592946, 102600956; phenylalanine decarboxylase: 102579202, 102579840, 102580376, 102581292, 102581308, 102581623, 102581954, 102582616, 102591703, 102591875, 102592044, 102594070.
* L-Tyrosine + 3,4-Dihydroxy-L-phenylalanine <=> Dopaquinone. 3,4-Dihydroxy-L-phenylalanine + L-Tyrosine + Oxygen <=> Dopaquinone + 3,4-Dihydroxy-L-phenylalanine + H2O (R02078, EC 1.10.3.1). Catalysed by polyphenol oxidase: PPO (102577727), 102580718, 102604380, 102605738.
* 3-(4-Hydroxyphenyl)pyruvate <=> 2-Hydroxy-3-(4-hydroxyphenyl)propenoate (R03342, EC 5.3.2.1). Catalysed by phenylpyruvate tautomerase: 102582498, 102602878.
* Mandelonitrile <=> Hydrogen cyanide. Mandelonitrile <=> Hydrogen cyanide + Benzaldehyde (R01767, EC 4.1.2.10). Catalysed by (R)-mandelonitrile lyase: 102580581.
* Mandelonitrile <=> Prunasin. Prunasin + H2O <=> Mandelonitrile + D-Glucose (R02558, EC 3.2.1.21). Catalysed by beta-glucosidase: 102580126, 102585327, 102587220, 102593844, 102597190, 102602430, 102603190, 102606299; beta-glucosidase: 102583088, 102584844, 102586545, 102586879, 102587222, 102592848, 102593011, 102593436, 102599864, 102602599; beta-glucosidase: 102579818, 102582394, 102582742, 102584301, 102588353, 102588686, 102589015, 102591084, 102604517, 102605187.
* Prunasin <=> Amygdalin. Prunasin + D-Glucose <=> Amygdalin + H2O (R02985, EC 3.2.1.21). Catalysed by beta-glucosidase: 102580126, 102585327, 102587220, 102593844, 102597190, 102602430, 102603190, 102606299; beta-glucosidase: 102583088, 102584844, 102586545, 102586879, 102587222, 102592848, 102593011, 102593436, 102599864, 102602599; beta-glucosidase: 102579818, 102582394, 102582742, 102584301, 102588353, 102588686, 102589015, 102591084, 102604517, 102605187.
* L-Phenylalanine <=> Phenylacetaldehyde. L-Phenylalanine + Oxygen + H2O <=> Phenylacetaldehyde + CO2 + Ammonia + Hydrogen peroxide (R11918, EC 4.1.1.109). Catalysed by phenylacetaldehyde synthase: 102580311, 102592302, 102594238.
* Caffeate <=> Caffeoyl-CoA. ATP + Caffeate + CoA <=> AMP + Diphosphate + Caffeoyl-CoA (R01943, EC 6.2.1.12). Catalysed by 4-coumarate--CoA ligase: 102581073, 102584603, 102588059, 102588483, 102589212, 102589793, 102590237, 102594991, 4CL-1, 102597265.
* Caffeoyl-CoA <=> Eriodictyol chalcone. Caffeoyl-CoA + 3 Malonyl-CoA <=> Eriodictyol chalcone + 4 CoA + 3 CO2 (R07988, EC 2.3.1.74). Catalysed by chalcone synthase: CHS2, CHS1A, 102580017, 102590425, 102595537, 102595874, 102600279, 102605087.
* Eriodictyol <=> Taxifolin. Eriodictyol + 2-Oxoglutarate + Oxygen <=> Taxifolin + Succinate + CO2 (R03640, EC 1.14.11.9). Catalysed by naringenin 3-dioxygenase: F3H.
* Taxifolin <=> Quercetin. Taxifolin + 2-Oxoglutarate + Oxygen <=> Quercetin + Succinate + CO2 + H2O (R02160, EC 1.14.20.6). Catalysed by flavonol synthase: FLS (102577717).
* Isoquercitrin <=> Rutin. Isoquercitrin + UDP-L-rhamnose <=> Rutin + UDP (R04900, EC 2.4.1.159). Catalysed by flavonol-3-O-glucoside L-rhamnosyltransferase: 102581417.
* Quercetin <=> Isoquercitrin. Isoquercitrin + H2O <=> Quercetin + beta-D-Glucose (R13065, EC 3.2.1.21). Catalysed by beta-glucosidase: 102583088, 102584844, 102586545, 102586879, 102587222, 102592848, 102593011, 102593436, 102599864, 102602599; beta-glucosidase: 102579818, 102582394, 102582742, 102584301, 102588353, 102588686, 102589015, 102591084, 102604517, 102605187.
* Taxifolin <=> Dihydrokaempferol. Dihydrokaempferol + [Reduced NADPH---hemoprotein reductase] + Oxygen <=> Taxifolin + [Oxidized NADPH---hemoprotein reductase] + H2O (R03124, EC 1.14.14.82). Catalysed by flavonoid 3'-monooxygenase: F3'H (102593656).
* Dihydrokaempferol <=> cis-3,4-Leucopelargonidin. cis-3,4-Leucopelargonidin + 2-Oxoglutarate + Oxygen <=> Dihydrokaempferol + Succinate + CO2 + H2O (R06540, EC 1.14.20.4). Catalysed by anthocyanidin synthase: ANS.
* Caffeate <=> Ferulate. S-Adenosyl-L-methionine + Caffeate <=> S-Adenosyl-L-homocysteine + Ferulate (R03366, EC 2.1.1.68). Catalysed by caffeic acid 3-O-methyltransferase / acetylserotonin O-methyltransferase / flavone 3'-O-methyltransferase: 102580081, 102590869, 102598963, 102599285, 102599938, 102601059, 102601955, 107058365.
* Ferulate <=> Feruloyl-CoA. ATP + Ferulate + CoA <=> AMP + Diphosphate + Feruloyl-CoA (R02194, EC 6.2.1.12). Catalysed by 4-coumarate--CoA ligase: 102581073, 102584603, 102588059, 102588483, 102589212, 102589793, 102590237, 102594991, 4CL-1, 102597265.
* 4-Hydroxy-3-methoxy-benzaldehyde <=> Vanillylamine. 4-Hydroxy-3-methoxy-benzaldehyde + L-Alanine <=> Vanillylamine + Pyruvate (R12622, EC 2.6.1.119). Catalysed by vanillin aminotransferase: 102595558, 102597871.
* 5-Hydroxyferuloyl-CoA <=> 5-Hydroxyconiferaldehyde. 5-Hydroxyferuloyl-CoA + NADPH + H+ <=> 5-Hydroxyconiferaldehyde + CoA + NADP+ (R06569, EC 1.2.1.44). Catalysed by cinnamoyl-CoA reductase: 102577453, 102580211.
* 5-Hydroxyferuloyl-CoA <=> Sinapoyl-CoA. 5-Hydroxyferuloyl-CoA + S-Adenosyl-L-methionine <=> Sinapoyl-CoA + S-Adenosyl-L-homocysteine (R06578, EC 2.1.1.104). Catalysed by caffeoyl-CoA O-methyltransferase: 102578946, 102579925, 102585995, 102586332, 102586472, CCoAMT, 102592869, 102595685, AOMT3.
* Sinapoyl-CoA <=> Sinapoyl aldehyde. Sinapoyl aldehyde + CoA + NADP+ <=> Sinapoyl-CoA + NADPH + H+ (R02220, EC 1.2.1.44). Catalysed by cinnamoyl-CoA reductase: 102577453, 102580211.
* Ferulate <=> 5-Hydroxyferulic acid. Ferulate + NADPH + H+ + Oxygen <=> 5-Hydroxyferulic acid + NADP+ + H2O (R07440, EC 1.14.13.-). Catalysed by ferulate-5-hydroxylase: 102604007.
* 5-Hydroxyferulic acid <=> Sinapate. S-Adenosyl-L-methionine + 5-Hydroxyferulic acid <=> S-Adenosyl-L-homocysteine + Sinapate (R02379, EC 2.1.1.68). Catalysed by caffeic acid 3-O-methyltransferase / acetylserotonin O-methyltransferase / flavone 3'-O-methyltransferase: 102580081, 102590869, 102598963, 102599285, 102599938, 102601059, 102601955, 107058365.
* Sinapate <=> Sinapoyl-CoA. ATP + Sinapate + CoA <=> AMP + Diphosphate + Sinapoyl-CoA (R02221, EC 6.2.1.12). Catalysed by 4-coumarate--CoA ligase: 102581073, 102584603, 102588059, 102588483, 102589212, 102589793, 102590237, 102594991, 4CL-1, 102597265.
* 5-Hydroxyferulic acid <=> 5-Hydroxyferuloyl-CoA. 5-Hydroxyferulic acid + CoA + ATP <=> 5-Hydroxyferuloyl-CoA + AMP + Diphosphate (R06583, EC 6.2.1.12). Catalysed by 4-coumarate--CoA ligase: 102581073, 102584603, 102588059, 102588483, 102589212, 102589793, 102590237, 102594991, 4CL-1, 102597265.
* 4-Coumaryl alcohol <=> p-Hydroxyphenyl lignin (R04007, EC 1.11.1.7). Catalysed by peroxidase: POPA (102577694), 102578144, 102578391, 102578497, 102578600, 102578844, 102580092, 102580657, 102580868, 102581043, 102581076, 102581336, 102581669, 102581939, 102581969, 102582282, 102582401, 102582765, 102583921, 102584546, 102585258, 102585345, CEVI16 (102585502), 102585597, 102585990, 102586311, 102586327, 102586652, 102586957, 102587115, 102587127, prx2 (102587234), 102587355, 102587386, 102587446, 102587612, 102587618, 102587638, 102588050, 102588249, 102588377, 102589372, 102589695, 102590030, 102590031, 102590326, 102590446, 102590852, 102591445, 102591535, 102591823, 102591916, 102592018, 102592099, 102592222, 102592332, 102592433, 102592776, 102592830, 102592844, 102593113, 102593170, 102593430, 102593508, 102593546, 102593639, 102593660, 102593714, 102593757, 102594073, 102594314, 102594431, 102594915, 102595116, 102595600, 102595823, 102595940, 102596033, 102596217, 102596274, 102596602, 102597050, 102597272, 102597303, 102597377, 102597489, 102598276, 102598634, 102599501, 102599553, 102599828, 102600390, 102601606, 102601994, 102602103, 102602219, 102602226, 102602247, 102603002, 102603099, 102603430, 102604048, 102604538, 102604601, 102605292, 102605677, 102606008, 102606159, 107057699, 107057716, 107057931, 107057932, 107059468, 107063518; peroxiredoxin 6: 102604099.
* 5-O-Caffeoylshikimic acid <=> Caffeate. 5-O-Caffeoylshikimic acid + H2O <=> Caffeate + Shikimate (R10701, EC 3.1.1.-). Catalysed by caffeoylshikimate esterase: 102578380, 102585209, 102599748, 102603498, 102604485, 102605394.
* Coniferyl alcohol <=> Guaiacyl lignin (R02596, EC 1.11.1.7). Catalysed by peroxidase: POPA, 102578144, 102578391, 102578497, 102578600, 102578844, 102580092, 102580657, 102580868, 102581043, 102581076, 102581336, 102581669, 102581939, 102581969, 102582282, 102582401, 102582765, 102583921, 102584546, 102585258, 102585345, CEVI16, 102585597, 102585990, 102586311, 102586327, 102586652, 102586957, 102587115, 102587127, prx2, 102587355, 102587386, 102587446, 102587612, 102587618, 102587638, 102588050, 102588249, 102588377, 102589372, 102589695, 102590030, 102590031, 102590326, 102590446, 102590852, 102591445, 102591535, 102591823, 102591916, 102592018, 102592099, 102592222, 102592332, 102592433, 102592776, 102592830, 102592844, 102593113, 102593170, 102593430, 102593508, 102593546, 102593639, 102593660, 102593714, 102593757, 102594073, 102594314, 102594431, 102594915, 102595116, 102595600, 102595823, 102595940, 102596033, 102596217, 102596274, 102596602, 102597050, 102597272, 102597303, 102597377, 102597489, 102598276, 102598634, 102599501, 102599553, 102599828, 102600390, 102601606, 102601994, 102602103, 102602219, 102602226, 102602247, 102603002, 102603099, 102603430, 102604048, 102604538, 102604601, 102605292, 102605677, 102606008, 102606159, 107057699, 107057716, 107057931, 107057932, 107059468, 107063518; peroxiredoxin 6: 102604099.
* Sinapyl alcohol <=> Syringyl lignin (R03919, EC 1.11.1.7). Catalysed by peroxidase: POPA, 102578144, 102578391, 102578497, 102578600, 102578844, 102580092, 102580657, 102580868, 102581043, 102581076, 102581336, 102581669, 102581939, 102581969, 102582282, 102582401, 102582765, 102583921, 102584546, 102585258, 102585345, CEVI16, 102585597, 102585990, 102586311, 102586327, 102586652, 102586957, 102587115, 102587127, prx2, 102587355, 102587386, 102587446, 102587612, 102587618, 102587638, 102588050, 102588249, 102588377, 102589372, 102589695, 102590030, 102590031, 102590326, 102590446, 102590852, 102591445, 102591535, 102591823, 102591916, 102592018, 102592099, 102592222, 102592332, 102592433, 102592776, 102592830, 102592844, 102593113, 102593170, 102593430, 102593508, 102593546, 102593639, 102593660, 102593714, 102593757, 102594073, 102594314, 102594431, 102594915, 102595116, 102595600, 102595823, 102595940, 102596033, 102596217, 102596274, 102596602, 102597050, 102597272, 102597303, 102597377, 102597489, 102598276, 102598634, 102599501, 102599553, 102599828, 102600390, 102601606, 102601994, 102602103, 102602219, 102602226, 102602247, 102603002, 102603099, 102603430, 102604048, 102604538, 102604601, 102605292, 102605677, 102606008, 102606159, 107057699, 107057716, 107057931, 107057932, 107059468, 107063518; peroxiredoxin 6: 102604099.
* 2,3-Bisphospho-D-glycerate <=> 2-Phospho-D-glycerate. 2,3-Bisphospho-D-glycerate + H2O <=> 2-Phospho-D-glycerate + Orthophosphate (R09532, EC 3.1.3.80). Catalysed by multiple inositol-polyphosphate phosphatase / 2,3-bisphosphoglycerate 3-phosphatase: 102580208, 102582317.
* D-Fructose 6-phosphate <=> D-Fructose 1,6-bisphosphate. Diphosphate + D-Fructose 6-phosphate <=> Orthophosphate + D-Fructose 1,6-bisphosphate (R00764, EC 2.7.1.90). Catalysed by diphosphate-dependent phosphofructokinase: PFP-ALPHA (102577617), PFP-BETA (102577862), 102601673, 102604450.
* D-Ribulose 5-phosphate <=> D-Ribulose. ATP + D-Ribulose <=> ADP + D-Ribulose 5-phosphate (R01526, EC 2.7.1.47). Catalysed by D-ribulokinase: 102578760; D-ribulokinase: 102595504.
* GTP <=> GMP. GTP + H2O <=> GMP + Diphosphate (R00426, EC 3.6.1.9). Catalysed by ectonucleotide pyrophosphatase/phosphodiesterase family member 1/3: 102593339.
* GMP <=> GDP. GDP + H2O <=> GMP + Orthophosphate (R00328, EC 3.6.1.5). Catalysed by apyrase: 102582098; apyrase: RROP1, APY2, 102579107, 102590497, 102590620, 102601329, 102605146.
* GDP <=> GTP. GTP + H2O <=> GDP + Orthophosphate (R00335, EC 3.6.1.5). Catalysed by apyrase: 102582098; apyrase: RROP1, APY2, 102579107, 102590497, 102590620, 102601329, 102605146.
* GTP <=> Guanosine 3'-diphosphate 5'-triphosphate. ATP + GTP <=> AMP + Guanosine 3'-diphosphate 5'-triphosphate (R00429, EC 2.7.6.5). Catalysed by GTP pyrophosphokinase: 102594006, 102595956, 102606017.
* GDP <=> GTP. GTP + Pyruvate <=> GDP + Phosphoenolpyruvate (R00430, EC 2.7.1.40). Catalysed by pyruvate kinase: 102579422, 102581596, 102582462, 102593181, 102596468, 102597674, 102600537, PK, 102601765, 102604947.
* GTP <=> 3',5'-Cyclic GMP. GTP <=> 3',5'-Cyclic GMP + Diphosphate (R00434, EC 4.6.1.2). Catalysed by phytosulfokine receptor 1: 102602831.
* Guanine <=> GMP. GMP + Diphosphate <=> Guanine + 5-Phospho-alpha-D-ribose 1-diphosphate (R01229, EC 2.4.2.8). Catalysed by hypoxanthine phosphoribosyltransferase: 102579358.
* Guanosine <=> Xanthosine. Guanosine + H2O <=> Xanthosine + Ammonia (R02145, EC 3.5.4.15). Catalysed by guanosine deaminase: 102600480.
* Xanthine <=> Xanthosine 5'-phosphate. Xanthosine 5'-phosphate + Diphosphate <=> Xanthine + 5-Phospho-alpha-D-ribose 1-diphosphate (R02142, EC 2.4.2.8). Catalysed by hypoxanthine phosphoribosyltransferase: 102579358.
